One subsystem of AGORA2 Escherichia coli 2762100, a genome-scale metabolic model of Escherichia coli 2762100, version 2.01: 11 reactions and 22 genes.

1. Alanyl Aminopeptidase (Cys-Gly), EC 3.4.11.1, 3.4.11.2, 3.4.11.23, 3.4.13.-, 3.4.13.18
   L-cysteinylglycine + H2O => L-cysteine + Glycine  (cytosol)
   Genes: (EC2762100_RS23215 or WP_001018194.1) or EC2762100_RS01975 or EC2762100_RS11720 or EC2762100_RS19480 or EC2762100_RS22890 or EC2762100_RS19990 or EC2762100_RS10965 or (EC2762100_RS01395 or EC2762100_RS19990)
   Rhea 28786; KEGG R00899; MetaNetX MNXR95828

2. Gamma-Glutamylcysteine Synthetase, EC 6.3.2.2
   ATP + L-cysteine + L-glutamate => ADP + gamma-L-Glutamyl-L-cysteine + H+ + phosphate  (cytosol)
   Genes: EC2762100_RS10350 or WP_001130653.1 or WP_001735602.1
   Rhea 13288; KEGG R00894; MetaNetX MNXR100074

3. Glutathione Synthetase, EC 6.3.2.3
   ATP + gamma-L-Glutamyl-L-cysteine + Glycine => ADP + Reduced glutathione + H+ + phosphate  (cytosol)
   Genes: EC2762100_RS09130
   Rhea 13560; KEGG R00497; MetaNetX MNXR100450

4. Glutathione: 15-HPETE oxidoreductase
   15(S)-HPETE(1-) + 2 Reduced glutathione <=> Oxidized glutathione + H2O + (15S)-15-Hydroxy-5,8,11-cis-13-trans-eicosatetraenoate  (cytosol)
   Genes: EC2762100_RS15785 or WP_001154168.1

5. glutathione disulfide reductase, EC 1.8.1.7
   2 Reduced glutathione + NADP+ <=> Oxidized glutathione + H+ + NADPH  (cytosol)
   Genes: EC2762100_RS05800 or WP_000160808.1
   MetaNetX MNXR2826

6. Glutathione Peroxidase, EC 1.11.1.9
   2 Reduced glutathione + Hydrogen peroxide => Oxidized glutathione + 2 H2O  (cytosol)
   Genes: (EC2762100_RS15785 or WP_001154168.1) or (EC2762100_RS15785 or WP_001154168.1)
   MetaNetX MNXR2828

7. 5-Oxoproline Amidohydrolase (ATP-Hydrolysing) (Ir), EC 3.5.2.9
   5-oxoprolinate + ATP + 2 H2O => ADP + L-glutamate + H+ + phosphate  (cytosol)
   Genes: EC2762100_RS09170 or WP_000105566.1
   MetaNetX MNXR33124

8. (5-Glutamyl)-peptide:amino-acid 5-glutamyltransferase, EC 2.3.2.2
   L-3-Cyanoalanine + L-glutamate + H+ <=> gamma-Glutamyl-beta-cyanoalanine + H2O  (cytosol)
   Genes: EC2762100_RS06185 or WP_005763262.1
   MetaNetX MNXR74185

9. (5-Glutamyl)-peptide:amino-acid 5-glutamyltransferase, EC 2.3.2.2
   L-3-Cyanoalanine + L-glutamate + 2 H+ => gamma-Glutamyl-3-aminopropiononitrile + CO2 + H2O  (cytosol)
   Genes: EC2762100_RS06185 or WP_005763262.1
   MetaNetX MNXR79647

10. Gamma-glutamyltransferase, EC 2.3.2.2
   L-cysteinylglycine + L-glutamate => Reduced glutathione + H2O  (cytosol)
   Genes: WP_005763262.1 or EC2762100_RS06185
   MetaNetX MNXR31648

11. trypanothione:hydroperoxide oxidoreductase
   N1,N8-Bis(glutathionyl)spermidine + Hydroperoxide <=> H2O + ROH + Trypanothione disulfide  (cytosol)
   Genes: WP_001068682.1

Subsystem: Glutathione metabolism